# Terpenoid backbone biosynthesis - Bacillus velezensis NAU-B3
KEGG pathway bamb00900
Organism: Bacillus velezensis NAU-B3 (Prokaryotes > Bacteria > Bacilli > Bacillus)
Derived from the reference map by orthology, which does not show that the pathway is active here.
Class: Metabolism > Metabolism of terpenoids and polyketides

C5 isoprenoid biosynthesis, non-mevalonate pathway (module M00096, complete in this genome):
1) D-Glyceraldehyde 3-phosphate + Pyruvate <=> 1-Deoxy-D-xylulose 5-phosphate. Pyruvate + D-Glyceraldehyde 3-phosphate <=> 1-Deoxy-D-xylulose 5-phosphate + CO2 (R05636, EC 2.2.1.7). Catalysed by 1-deoxy-D-xylulose-5-phosphate synthase: dxs (BAPNAU_1322).
2) 1-Deoxy-D-xylulose 5-phosphate => 2-C-Methyl-D-erythritol 4-phosphate. 2-C-Methyl-D-erythritol 4-phosphate + NADP+ <=> 1-Deoxy-D-xylulose 5-phosphate + NADPH + H+ (R05688, EC 1.1.1.267). Catalysed by 1-deoxy-D-xylulose-5-phosphate reductoisomerase: dxr (BAPNAU_2112).
3) 2-C-Methyl-D-erythritol 4-phosphate => 4-(Cytidine 5'-diphospho)-2-C-methyl-D-erythritol. 2-C-Methyl-D-erythritol 4-phosphate + CTP <=> 4-(Cytidine 5'-diphospho)-2-C-methyl-D-erythritol + Diphosphate (R05633, EC 2.7.7.60). Catalysed by 2-C-methyl-D-erythritol 4-phosphate cytidylyltransferase: ispD (BAPNAU_0089).
4) 4-(Cytidine 5'-diphospho)-2-C-methyl-D-erythritol => 2-Phospho-4-(cytidine 5'-diphospho)-2-C-methyl-D-erythritol. 4-(Cytidine 5'-diphospho)-2-C-methyl-D-erythritol + ATP <=> 2-Phospho-4-(cytidine 5'-diphospho)-2-C-methyl-D-erythritol + ADP (R05634, EC 2.7.1.148). Catalysed by 4-diphosphocytidyl-2-C-methyl-D-erythritol kinase: ipk (BAPNAU_0046).
5) 2-Phospho-4-(cytidine 5'-diphospho)-2-C-methyl-D-erythritol => 2-C-Methyl-D-erythritol 2,4-cyclodiphosphate. 2-Phospho-4-(cytidine 5'-diphospho)-2-C-methyl-D-erythritol <=> 2-C-Methyl-D-erythritol 2,4-cyclodiphosphate + CMP (R05637, EC 4.6.1.12). Catalysed by 2-C-methyl-D-erythritol 2,4-cyclodiphosphate synthase: ispF (BAPNAU_0090).
6) 2-C-Methyl-D-erythritol 2,4-cyclodiphosphate => 1-Hydroxy-2-methyl-2-butenyl 4-diphosphate. 2-C-Methyl-D-erythritol 2,4-cyclodiphosphate + 2 Reduced ferredoxin <=> 1-Hydroxy-2-methyl-2-butenyl 4-diphosphate + H2O + 2 Oxidized ferredoxin (R08689, EC 1.17.7.1). Catalysed by (E)-4-hydroxy-3-methylbut-2-enyl-diphosphate synthase: ispG (BAPNAU_1245). Alternatively: 1-Hydroxy-2-methyl-2-butenyl 4-diphosphate + H2O + Oxidized flavodoxin <=> 2-C-Methyl-D-erythritol 2,4-cyclodiphosphate + Reduced flavodoxin (R10859, EC 1.17.7.3). Catalysed by (E)-4-hydroxy-3-methylbut-2-enyl-diphosphate synthase: ispG.
7) 1-Hydroxy-2-methyl-2-butenyl 4-diphosphate => Isopentenyl diphosphate. 1-Hydroxy-2-methyl-2-butenyl 4-diphosphate + 2 Reduced ferredoxin + 2 H+ <=> Isopentenyl diphosphate + 2 Oxidized ferredoxin + H2O (R05884, EC 1.17.7.4). Catalysed by 4-hydroxy-3-methylbut-2-en-1-yl diphosphate reductase: ispH (BAPNAU_1236).
8) Isopentenyl diphosphate <=> Dimethylallyl diphosphate (R01123, EC 5.3.3.2). Catalysed by isopentenyl-diphosphate Delta-isomerase: fni (BAPNAU_1484).

C10-C20 isoprenoid biosynthesis, bacteria (module M00364, complete in this genome):
1) Dimethylallyl diphosphate + Isopentenyl diphosphate => Geranyl diphosphate. Dimethylallyl diphosphate + Isopentenyl diphosphate <=> Diphosphate + Geranyl diphosphate (R01658, EC 2.5.1.1). Catalysed by geranylgeranyl diphosphate synthase, type II: yqiD (BAPNAU_1321).
2) Geranyl diphosphate + Isopentenyl diphosphate => trans,trans-Farnesyl diphosphate. Geranyl diphosphate + Isopentenyl diphosphate <=> Diphosphate + trans,trans-Farnesyl diphosphate (R02003, EC 2.5.1.10). Catalysed by geranylgeranyl diphosphate synthase, type II: yqiD.
3) trans,trans-Farnesyl diphosphate + Isopentenyl diphosphate => Geranylgeranyl diphosphate. trans,trans-Farnesyl diphosphate + Isopentenyl diphosphate <=> Diphosphate + Geranylgeranyl diphosphate (R02061, EC 2.5.1.29). Catalysed by geranylgeranyl diphosphate synthase, type II: yqiD.

Further reactions:
* Acetyl-CoA <=> Acetoacetyl-CoA. 2 Acetyl-CoA <=> CoA + Acetoacetyl-CoA (R00238, EC 2.3.1.9). Catalysed by acetyl-CoA C-acetyltransferase: mmgA (BAPNAU_1340), yhfS (BAPNAU_2744).
* trans-Anhydromevalonate 5-phosphate => Isopentenyl phosphate. trans-Anhydromevalonate 5-phosphate <=> Isopentenyl phosphate + CO2 (R12895, EC 4.1.1.126). Catalysed by flavin prenyltransferase: yclB (BAPNAU_0321).
* 1-Hydroxy-2-methyl-2-butenyl 4-diphosphate => Dimethylallyl diphosphate. Dimethylallyl diphosphate + 2 Oxidized ferredoxin + H2O <=> 1-Hydroxy-2-methyl-2-butenyl 4-diphosphate + 2 Reduced ferredoxin + 2 H+ (R08210, EC 1.17.7.4). Catalysed by 4-hydroxy-3-methylbut-2-en-1-yl diphosphate reductase: ispH.
* trans,trans-Farnesyl diphosphate => di-trans,poly-cis-Undecaprenyl diphosphate. trans,trans-Farnesyl diphosphate + 8 Isopentenyl diphosphate <=> di-trans,poly-cis-Undecaprenyl diphosphate + 8 Diphosphate (R06447, EC 2.5.1.31). Catalysed by undecaprenyl diphosphate synthase: uppS (BAPNAU_2114).
* trans,trans-Farnesyl diphosphate => all-trans-Heptaprenyl diphosphate. trans,trans-Farnesyl diphosphate + 4 Isopentenyl diphosphate <=> all-trans-Heptaprenyl diphosphate + 4 Diphosphate (R09247, EC 2.5.1.30). Catalysed by heptaprenyl diphosphate synthase component 1: hepS (BAPNAU_1495); heptaprenyl diphosphate synthase component 2: hepT (BAPNAU_1497).

Modules complete in this genome:
* C10-C20 isoprenoid biosynthesis, bacteria (M00364)
* C5 isoprenoid biosynthesis, non-mevalonate pathway (M00096)
